One subsystem of META-1 (Salb-GEM), a genome-scale metabolic model of Streptomyces albus J1074: 79 reactions and 4 genes.

1. cerotoyl-CoA carboxylase, EC 6.4.1.3
   ATP + cerotoyl-CoA + hydrogencarbonate -> ADP + 2-carboxy-cerotoyl-CoA + H+ + phosphate  (system)
   Genes: AGI90359.1

2. cis-delta15-3-oxo-C34:1-[acp] reductase
   NADPH + H+ + a cis-delta15-3-oxo-C34:1-[acp] -> NADP+ + a cis-delta15-3-hydroxyC34:1-[acp]  (system)
   Genes: AGI91328.1

3. cis-delta15-3-hydroxyC34:1-[acyl-carrier protein] dehydratase
   a cis-delta15-3-hydroxyC34:1-[acp] -> H2O + a trans-delta2-cis-delta15-C34:2-[acp]  (system)
   Genes: AGI90035.1

4. trans-delta2-cis-delta15-C34:3-[acp]:NADH+ oxidoreductase
   NADH + H+ + a trans-delta2-cis-delta15-C34:2-[acp] -> NAD+ + a cis-delta15-C34:1-[acp]  (system)
   Genes: AGI91329.1

5. cis,cis-delta13,25-3-oxo-C44:2-[acp] reductase
   NADPH + H+ + a cis,cis-delta13,25-3-oxo-C44:2-[acp] -> NADP+ + a cis,cis 13,25-3-hydroxy C44:2-[acyl-carrier-protein]  (system)
   Genes: AGI91328.1

6. 3-cis,cis-delta13,25-3-hydroxyC44:2-[acyl-carrier protein] dehydratase
   a cis,cis 13,25-3-hydroxy C44:2-[acyl-carrier-protein] -> H2O + a trans-delta2-cis,cis-delta13,25-C44:3-[acp]  (system)
   Genes: AGI90035.1

7. trans-delta2-cis,cis-delta13,25-C44:3-[acp]:NADH+ oxidoreductase
   NADH + H+ + a trans-delta2-cis,cis-delta13,25-C44:3-[acp] -> NAD+ + a cis,cis-delta13,25-C44:2-[acp]  (system)
   Genes: AGI91329.1

8. cis,cis-delta11,23-3-oxo-C42:2-[acp] reductase
   NADPH + H+ + a cis,cis-delta11,23-3-oxo-C42:2-[acp] -> NADP+ + a cis,cis-delta 11,23-3-hydroxy C42:2-[acyl-carrier-protein]  (system)
   Genes: AGI91328.1

9. cis,cis-delta11,23-3-hydroxyC42:2-[acyl-carrier protein] dehydratase
   a cis,cis-delta 11,23-3-hydroxy C42:2-[acyl-carrier-protein] -> H2O + a trans-delta2-cis,cis-delta11,23-C42:3-[acp]  (system)
   Genes: AGI90035.1

10. trans-delta2-cis,cis-delta11,23-C42:3-[acp]:NADH+ oxidoreductase
   NADH + H+ + a trans-delta2-cis,cis-delta11,23-C42:3-[acp] -> NAD+ + a cis,cis-delta11,23-C42:2-[acp]  (system)
   Genes: AGI91329.1

11. cis,cis-delta7,19-3-oxo-C38:2-[acp] reductase
   NADPH + H+ + a cis,cis-delta7,19-3-oxo-C38:2-[acp] -> NADP+ + a cis,cis-delta7,19-3-hydroxyC38:2-[acp]  (system)
   Genes: AGI91328.1

12. cis,cis-delta7,19-3-hydroxyC38:2-[acyl-carrier protein] dehydratase
   a cis,cis-delta7,19-3-hydroxyC38:2-[acp] -> H2O + a trans-delta2-cis-cis-delta7-19-C38:3-[acp]  (system)
   Genes: AGI90035.1

13. trans-delta2-cis,cis-delta7-19-C38:3-[acp]:NADH+ oxidoreductase
   NADH + H+ + a trans-delta2-cis-cis-delta7-19-C38:3-[acp] -> NAD+ + a cis,cis-delta7,19-C38:2-[acp]  (system)
   Genes: AGI91329.1

14. cis,cis-delta5,23-3-oxo-C42:2-[acp] reductase
   NADPH + H+ + a cis,cis-delta5,23-3-oxo-C42:2-[acp] -> NADP+ + a cis,cis-delta5,23-3-hydroxyC42:2-[acp]  (system)
   Genes: AGI91328.1

15. cis,cis-delta5,23-3-hydroxyC42:2-[acyl-carrier protein] dehydratase
   a cis,cis-delta5,23-3-hydroxyC42:2-[acp] -> H2O + a trans-delta2-cis,cis-delta5,23-C42:3-[acp]  (system)
   Genes: AGI90035.1

16. trans-delta2-cis,cis-delta5,23-C42:3-[acp]:NADH+ oxidoreductase
   NADH + H+ + a trans-delta2-cis,cis-delta5,23-C42:3-[acp] -> NAD+ + a cis,cis-delta5,23-C42:2-[acp]  (system)
   Genes: AGI91329.1

17. cis,cis-delta15,33-3-oxo-C52:2-[acp] reductase
   NADPH + H+ + a cis,cis-delta15,33-3-oxo-C52:2-[acp] -> NADP+ + a cis,cis-delta 15,33-3-hydroxy-C52:2-[acyl-carrier-protein]  (system)
   Genes: AGI91328.1

18. 3-cis,cis-delta15,33-3-hydroxyC52:2-[acyl-carrier protein] dehydratase
   a cis,cis-delta 15,33-3-hydroxy-C52:2-[acyl-carrier-protein] -> H2O + a trans-delta2-cis,cis-delta15,33-C52:3-[acp]  (system)
   Genes: AGI90035.1

19. trans-delta2-cis,cis-delta15,33-C52:3-[acp]:NADH+ oxidoreductase
   NADH + H+ + a trans-delta2-cis,cis-delta15,33-C52:3-[acp] -> NAD+ + a cis,cis-delta15,33-C52:2-[acp]  (system)
   Genes: AGI91329.1

20. cis,cis-delta7,25-3-oxo-C44:2-[acp] reductase
   NADPH + H+ + a cis,cis-delta7,25-3-oxo-C44:2-[acp] -> NADP+ + a cis,cis-delta7,25-3-hydroxyC44:2-[acp]  (system)
   Genes: AGI91328.1

21. 3-cis,cis-delta7,25-3-hydroxyC44:2-[acyl-carrier protein] dehydratase
   a cis,cis-delta7,25-3-hydroxyC44:2-[acp] -> H2O + a trans-delta2-cis,cis-delta7,25-C44:3-[acp]  (system)
   Genes: AGI90035.1

22. trans-delta2-cis,cis-delta7,25-C44:3-[acp]:NADH+ oxidoreductase
   NADH + H+ + a trans-delta2-cis,cis-delta7,25-C44:3-[acp] -> NAD+ + a cis,cis-delta7,25-C44:2-[acp]  (system)
   Genes: AGI91329.1

23. cis,cis-delta17,29-3-oxo-C48:2-[acp] reductase
   NADPH + H+ + a cis,cis-delta17,29-3-oxo-C48:2-[acp] -> NADP+ + a cis,cis-delta 17,29-3-hydroxy C48:2-[acyl-carrier-protein]  (system)
   Genes: AGI91328.1

24. 3-cis,cis-delta17,29-3-hydroxyC48:2-[acyl-carrier protein] dehydratase
   a cis,cis-delta 17,29-3-hydroxy C48:2-[acyl-carrier-protein] -> H2O + a trans-delta2-cis,cis-delta17,29-C48:3-[acp]  (system)
   Genes: AGI90035.1

25. trans-delta2-cis,cis-delta17,29-C48:3-[acp]:NADH+ oxidoreductase
   NADH + H+ + a trans-delta2-cis,cis-delta17,29-C48:3-[acp] -> NAD+ + a cis,cis-delta17,29-C48:2-[acp]  (system)
   Genes: AGI91329.1

26. (R)-3-hydroxybehenoyl-[acp] dehydratase;3-hydroxybehenoyl-[acyl-carrier protein] dehydratase, EC 4.2.1.59
   R-3-hydroxybehenoyl-ACPs -> H2O + a (2E)-docos-2-enoyl-[acp]  (system)
   Genes: AGI90035.1

27. cis,cis-delta11,29-3-oxo-C48:2-[acp] reductase
   NADPH + H+ + a cis,cis-delta11,29-3-oxo-C48:2-[acp] -> NADP+ + a cis,cis-delta 11,29-3-hydroxy C48:2-[acyl-carrier-protein]  (system)
   Genes: AGI91328.1

28. 3-cis,cis-delta11,29-3-hydroxyC48:2-[acyl-carrier protein] dehydratase
   a cis,cis-delta 11,29-3-hydroxy C48:2-[acyl-carrier-protein] -> H2O + a trans-delta2-cis,cis-delta11,29-C48:3-[acp]  (system)
   Genes: AGI90035.1

29. trans-delta2-cis,cis-delta11,29-C48:3-[acp]:NADH+ oxidoreductase
   NADH + H+ + a trans-delta2-cis,cis-delta11,29-C48:3-[acp] -> NAD+ + a cis,cis-delta11,29-C48:2-[acp]  (system)
   Genes: AGI91329.1

30. cis,cis-delta9,27-3-oxo-C46:2-[acp] reductase
   NADPH + H+ + a cis,cis-delta9,27-3-oxo-C46:2-[acp] -> NADP+ + a cis,cis-delta9,27-3-hydroxyC46:2-[acp]  (system)
   Genes: AGI91328.1

31. 3-cis,cis-delta9,27-3-hydroxyC46:2-[acyl-carrier protein] dehydratase
   a cis,cis-delta9,27-3-hydroxyC46:2-[acp] -> H2O + a trans-delta2-cis,cis-delta9,27-C46:3-[acp]  (system)
   Genes: AGI90035.1

32. trans-delta2-cis,cis-delta9,27-C46:3-[acp]:NADH+ oxidoreductase
   NADH + H+ + a trans-delta2-cis,cis-delta9,27-C46:3-[acp] -> NAD+ + a cis,cis-delta9,27-C46:2-[acp]  (system)
   Genes: AGI91329.1

33. cis,cis-delta5,17-3-oxo-C36:2-[acp] reductase
   NADPH + H+ + a cis,cis-delta5,17-3-oxo-C36:2-[acp] -> NADP+ + a cis,cis-delta5,17-3-hydroxyC36:2[acp]  (system)
   Genes: AGI91328.1

34. cis,cis-delta5,17-3-hydroxyC36:2-[acyl-carrier protein] dehydratase
   a cis,cis-delta5,17-3-hydroxyC36:2[acp] -> H2O + a trans-delta2-cis,cis-5,17-C36:3-[acp]  (system)
   Genes: AGI90035.1

35. trans-delta2-cis,cis-5,17-C36:2-[acp]:NADH+ oxidoreductase
   NADH + H+ + a trans-delta2-cis,cis-5,17-C36:3-[acp] -> NAD+ + a cis,cis-delta5,17-C36:2-[acp]  (system)
   Genes: AGI91329.1

36. cis,cis-delta17,35-3-oxo-C54:2-[acp] reductase
   NADPH + H+ + a cis,cis-delta17,35-3-oxo-C54:2-[acp] -> NADP+ + a cis,cis-delta 17,35-3-hydroxy-C54:2-[acyl-carrier-protein]  (system)
   Genes: AGI91328.1

37. 3-cis,cis-delta17,35-3-hydroxyC54:2-[acyl-carrier protein] dehydratase
   a cis,cis-delta 17,35-3-hydroxy-C54:2-[acyl-carrier-protein] -> H2O + a trans-delta2-cis,cis-delta17,35-C54:3-[acp]  (system)
   Genes: AGI90035.1

38. trans-delta2-cis,cis-delta17,35-C54:3-[acp]:NADH+ oxidoreductase
   NADH + H+ + a trans-delta2-cis,cis-delta17,35-C54:3-[acp] -> NAD+ + a cis,cis-delta17,35-C54:2-[acp]  (system)
   Genes: AGI91329.1

39. cis,cis-delta9,21-3-oxo-C40:2-[acp] reductase
   NADPH + H+ + a cis,cis-delta9,21-3-oxo-C40:2-[acp] -> NADP+ + a cis,cis-delta 9,21-3-hydroxy C40:2-[acyl-carrier-protein]  (system)
   Genes: AGI91328.1

40. cis,cis-delta9,21-3-hydroxyC40:2-[acyl-carrier protein] dehydratase
   a cis,cis-delta 9,21-3-hydroxy C40:2-[acyl-carrier-protein] -> H2O + a trans-delta2-cis,cis-9,21-C40:3-[acp]  (system)
   Genes: AGI90035.1

41. trans-delta2-cis,cis-delta9,21-C40:3-[acp]:NADH+ oxidoreductase
   NADH + H+ + a trans-delta2-cis,cis-9,21-C40:3-[acp] -> NAD+ + a cis,cis-delta9,21-C40:2-[acp]  (system)
   Genes: AGI91329.1

42. cis-delta5-3-oxo-C24:1-[acp] reductase
   NADPH + H+ + a (5Z)-3-oxotetracos-5-enoyl-[acp] -> NADP+ + a (3R,5Z)-3-hydroxytetracos-5-enoyl-[acp]  (system)
   Genes: AGI91328.1

43. a  cis-delta5-3-hydroxyC24:1-[acyl-carrier protein] d
   a (3R,5Z)-3-hydroxytetracos-5-enoyl-[acp] -> H2O + a (2E,5Z)-tetracosa-2,5-dienoyl-[acp]  (system)
   Genes: AGI90035.1

44. trans-delta2-cis-delta5-C24:2-[acp]:NADH+ oxidoreductase
   NADH + H+ + a (2E,5Z)-tetracosa-2,5-dienoyl-[acp] -> NAD+ + a (5Z)-tetracos-5-enoyl-[acp]  (system)
   Genes: AGI91329.1

45. cis,cis-delta13,31-3-oxo-C50:2-[acp] reductase
   NADPH + H+ + a cis,cis-delta13,31-3-oxo-C50:2-[acp] -> NADP+ + a cis,cis-delta 13,31-3-hydroxy C50:2-[acyl-carrier-protein]  (system)
   Genes: AGI91328.1

46. 3-cis,cis-delta13,31-3-hydroxyC50:2-[acyl-carrier protein] dehydratase
   a cis,cis-delta 13,31-3-hydroxy C50:2-[acyl-carrier-protein] -> H2O + a trans-delta2-cis,cis-delta13,31-C50:3-[acp]  (system)
   Genes: AGI90035.1

47. trans-delta2-cis,cis-delta31,13-C50:3-[acp]:NADH+ oxidoreductase
   NADH + H+ + a trans-delta2-cis,cis-delta13,31-C50:3-[acp] -> NAD+ + a cis,cis-delta13,31-C50:2-[acp]  (system)
   Genes: AGI91329.1

48. cis-delta7-3-oxo-C26:1-[acp] reductase
   NADPH + H+ + a (7Z)-3-oxohexacos-7-enoyl-[acp] -> NADP+ + a (3R,7Z)-3-hydroxyhexacos-7-enoyl-[acp]  (system)
   Genes: AGI91328.1

49. cis-delta7-3-hydroxyC26:1-[acyl-carrier protein] dehydratase
   a (3R,7Z)-3-hydroxyhexacos-7-enoyl-[acp] -> H2O + a (2E,7Z)-hexacosa-2,7-dienoyl-[acp]  (system)
   Genes: AGI90035.1

50. trans-delta2-cis-delta7-C26:2-[acp]:NADH+ oxidoreductase
   NADH + H+ + a (2E,7Z)-hexacosa-2,7-dienoyl-[acp] -> NAD+ + a (7Z)-hexacos-7-enoyl-[acp]  (system)
   Genes: AGI91329.1

51. cis-delta17-3-oxo-C36:1-[acp] reductase
   NADPH + H+ + a cis-delta17-3-oxo-C36:1-[acp] -> NADP+ + a cis-delta17-3-hydroxyC36:1-[acp]  (system)
   Genes: AGI91328.1

52. cis-delta17-3-hydroxyC36:1-[acyl-carrier protein] dehydratase
   a cis-delta17-3-hydroxyC36:1-[acp] -> H2O + a trans-delta2-cis-delta17-C36:2-[acp]  (system)
   Genes: AGI90035.1

53. trans-delta2-cis-delta17-C36:2-[acp]:NADH+ oxidoreductase
   NADH + H+ + a trans-delta2-cis-delta17-C36:2-[acp] -> NAD+ + a cis-delta17-C36:1-[acp]  (system)
   Genes: AGI91329.1

54. cis,cis-delta21,39-3-oxoC58:2-[acp] reductase
   NADPH + H+ + a cis,cis-delta21,39-3-oxo-C58:2-[acp] -> NADP+ + a cis,cis-delta-21,39-3-hydroxy-C58:2-[acyl-carrier-protein]  (system)
   Genes: AGI91328.1

55. 3-cis-delta21,39-3-hydroxyC58:2-[acyl-carrier protein] dehydratase
   a cis,cis-delta-21,39-3-hydroxy-C58:2-[acyl-carrier-protein] -> H2O + a trans-delta2-cis,cis-delta21,39-C58:3-[acp]  (system)
   Genes: AGI90035.1

56. trans-delta2-cis,cis-delta21,39-C58:3-[acp]:NADH+ oxidoreductase
   NADH + H+ + a trans-delta2-cis,cis-delta21,39-C58:3-[acp] -> NAD+ + a cis,cis-delta21,39-C58:2-[acp]  (system)
   Genes: AGI91329.1

57. cis,cis-delta15,27-3-oxo-C46:2-[acp] reductase
   NADPH + H+ + a cis,cis-delta15,27-3-oxo-C46:2-[acp] -> NADP+ + a cis,cis-delta15,27-3-hydroxyC46:2-[acp]  (system)
   Genes: AGI91328.1

58. 3-cis,cis-delta15,27-3-hydroxyC46:2-[acyl-carrier protein] dehydratase
   a cis,cis-delta15,27-3-hydroxyC46:2-[acp] -> H2O + a trans-delta2-cis,cis-delta15,27-C46:3-[acp]  (system)
   Genes: AGI90035.1

59. trans-delta2-cis,cis-delta15,27-C46:3-[acp]:NADH+ oxidoreductase
   NADH + H+ + a trans-delta2-cis,cis-delta15,27-C46:3-[acp] -> NAD+ + a cis,cis-delta15,27-C46:2-[acp]  (system)
   Genes: AGI91329.1

60. cis,cis-delta19,37-3-oxo-C56:2-[acyl-carrier protein] reductase
   NADPH + H+ + a cis,cis-delta19,37-3-oxo-C56:2-[acp] -> NADP+ + a cis,cis-delta 19,37-3-hydroxy-C56:2-[acyl-carrier-protein]  (system)
   Genes: AGI91328.1

61. 3-cis,cis-delta19,37-3-hydroxyC56:2-[acyl-carrier protein] dehydratase
   a cis,cis-delta 19,37-3-hydroxy-C56:2-[acyl-carrier-protein] -> H2O + a trans-delta2-cis,cis-delta19,37-C56:3-[acp]  (system)
   Genes: AGI90035.1

62. trans-delta2-cis,cis-delta19,37-C56:3-[acp]:NADH+ oxidoreductase
   NADH + H+ + a trans-delta2-cis,cis-delta19,37-C56:3-[acp] -> NAD+ + a cis,cis-delta19-37-C56:2-[acp]  (system)
   Genes: AGI91329.1

63. cis-delta13-3-oxo-C32:1-[acp] reductase
   NADPH + H+ + a cis-delta13-3-oxo-C32:1-[acp] -> NADP+ + a cis-delta13-3-hydroxyC32:1-[acp]  (system)
   Genes: AGI91328.1

64. cis-delta13-3-hydroxyC32:1-[acyl-carrier protein] dehydratase
   a cis-delta13-3-hydroxyC32:1-[acp] -> H2O + a trans-delta2-cis-delta13-C32:2-[acp]  (system)
   Genes: AGI90035.1

65. trans-delta2-cis-delta13-C32:2-[acp]:NADH+ oxidoreductase
   NADH + H+ + a trans-delta2-cis-delta13-C32:2-[acp] -> NAD+ + a cis-delta13-C32:1-[acp]  (system)
   Genes: AGI91329.1

66. cis-delta9-3-oxo-C28:1-[acp] reductase
   NADPH + H+ + a (9Z)-3-oxooctacos-9-enoyl-[acp] -> NADP+ + a cis-delta9-3-hydroxyC28:1-[acp]  (system)
   Genes: AGI91328.1

67. cis-delta9-3-hydroxyC28:1-[acyl-carrier protein] dehydratase
   a cis-delta9-3-hydroxyC28:1-[acp] -> H2O + a trans-delta2-cis-delta9-C28:2-[acp]  (system)
   Genes: AGI90035.1

68. trans-delta2-cis-delta9-C28:2-[acp]:NADH+ oxidoreductase
   NADH + H+ + a trans-delta2-cis-delta9-C28:2-[acp] -> NAD+ + a cis-delta9-C28:1-[acp]  (system)
   Genes: AGI91329.1

69. cis-delta11-3-oxo-C30:1-[acp] reductase
   NADPH + H+ + a cis-delta11-3-oxo-C30:1-[acp] -> NADP+ + a cis-delta11-3-hydroxyC30:1-[acp]  (system)
   Genes: AGI91328.1

70. cis-delta11-3-hydroxyC30:1-[acyl-carrier protein] dehydratase
   a cis-delta11-3-hydroxyC30:1-[acp] -> H2O + a trans-delta2-cis-delta11-C30:2-[acp]  (system)
   Genes: AGI90035.1

71. trans-delta2-cis-delta11-C30:2-[acp]:NADH+ oxidoreductase
   NADH + H+ + a trans-delta2-cis-delta11-C30:2-[acp] -> NAD+ + a cis-delta11-C30:1-[acp]  (system)
   Genes: AGI91329.1

72. cis,cis-delta19,31-3-oxo-C50:2-[acp] reductase
   NADPH + H+ + a cis,cis-delta19,31-3-oxo-C50:2-[acp] -> NADP+ + a cis,cis-delta19,31-3-hydroxyC50:2-[acp]  (system)
   Genes: AGI91328.1

73. 3-cis,cis-delta19,31-3-hydroxyC50:2-[acyl-carrier protein] dehydratase
   a cis,cis-delta19,31-3-hydroxyC50:2-[acp] -> H2O + a trans-delta2-cis,cis-delta19,31-C50:3-[acp]  (system)
   Genes: AGI90035.1

74. trans-delta2-cis,cis-delta19,31-C50:3-[acp]:NADH+ oxidoreductase
   NADH + H+ + a trans-delta2-cis,cis-delta19,31-C50:3-[acp] -> NAD+ + a cis,cis-delta19,31-C50:2-[acp]  (system)
   Genes: AGI91329.1

75. cis-delta21-3-oxo-C40:1-[acp] reductase
   NADPH + H+ + a cis-delta21-3-oxo-C40:1-[acp] -> NADP+ + a cis-delta21-3-hydroxyC40:1-[acp]  (system)
   Genes: AGI91328.1

76. cis-delta21-3-hydroxyC40:1-[acyl-carrier protein] dehydratase
   a cis-delta21-3-hydroxyC40:1-[acp] -> H2O + a trans-delta2-cis-delta21-C40:2-[acp]  (system)
   Genes: AGI90035.1

77. cis-delta19-3-oxo-C38:1-[acp] reductase
   NADPH + H+ + a cis-delta19-3-oxo-C38:1-[acp] -> NADP+ + a cis-delta19-3-hydroxyC38:1-[acp]  (system)
   Genes: AGI91328.1

78. cis-delta19-3-hydroxyC38:1-[acyl-carrier protein] dehydratase
   a cis-delta19-3-hydroxyC38:1-[acp] -> H2O + a trans-delta2-cis-delta19-C38:2-[acp]  (system)
   Genes: AGI90035.1

79. trans-delta2-cis-delta19-C38:2-[acp]:NADH+ oxidoreductase
   NADH + H+ + a trans-delta2-cis-delta19-C38:2-[acp] -> NAD+ + a cis-delta19-C38:1-[acp]  (system)
   Genes: AGI91329.1

Genes: AGI90359.1, AGI91328.1, AGI90035.1, AGI91329.1

Subsystem: mycolate biosynthesis